BA (cumbof/muODE): L-leucine degradation V (oxidative Stickland reaction)
Organism: an organism or community that the file does not name
3 reactions and 1 gene.

- 2-Oxoglutarate + L-Leucine ⇌ L-Glutamate + 4MOP in the cytosol. L-Leucine:2-oxoglutarate aminotransferase (EC 2.6.1.42), encoded by AP009256_1_769.
- 2-Oxoglutarate + L-Valine ⇌ L-Glutamate + 3-Methyl-2-oxobutanoate in the cytosol. L-Valine:2-oxoglutarate aminotransferase (EC 2.6.1.42), encoded by AP009256_1_769.
- 2-Oxoglutarate + L-Isoleucine ⇌ L-Glutamate + 3MOP in the cytosol. L-Isoleucine:2-oxoglutarate aminotransferase (EC 2.6.1.42), encoded by AP009256_1_769.